SRR9220790.asm1 (Gibbons-Lab/2021_microbiome_course_data): Terpenoid backbone biosynthesis
Organism: an organism or community that the file does not name
6 reactions and 4 genes.
The model file names no subsystems; reactions are grouped by the subsystem or pathway that their identifiers have in BiGG, VMH, KEGG or MetaCyc, so a group may be only a fragment of its pathway.

1. MECDPDH4E
   2-C-methyl-D-erythritol 2,4-cyclodiphosphate + Reduced ferredoxin + H+ <=> Oxidized ferredoxin + 1-hydroxy-2-methyl-2-(E)-butenyl 4-diphosphate + H2O  (cytosol)
   Genes: k141_136_62

2. 1-hydroxy-2-methyl-2-(E)-butenyl 4-diphosphate reductase (dmpp) (DMPPS_syn), EC 1.17.1.2
   1-hydroxy-2-methyl-2-(E)-butenyl 4-diphosphate + H+ + NADPH => Dimethylallyl diphosphate + H2O + NADP+  (cytosol)
   Genes: k141_273_82
   MetaNetX MNXR97525

3. 1-hydroxy-2-methyl-2-(E)-butenyl 4-diphosphate reductase (ipdp) (IPDPS_syn), EC 1.17.1.2
   1-hydroxy-2-methyl-2-(E)-butenyl 4-diphosphate + H+ + NADPH => H2O + Isopentenyl diphosphate + NADP+  (cytosol)
   Genes: k141_273_82
   MetaNetX MNXR100810

4. Geranylgeranyltranstransferase (GGTT), EC 2.5.1.81
   Geranylgeranyl diphosphate + Isopentenyl diphosphate => All trans Pentaprenyl diphosphate + Diphosphate  (cytosol)
   Genes: k141_18_26 or k141_63_36
   Rhea 25694, 25695; KEGG R07475; MetaNetX MNXR100137

5. Trans pentaprenyltranstransferase (PPTT), EC 2.5.1.-
   Isopentenyl diphosphate + All trans Pentaprenyl diphosphate => All trans Hexaprenyl diphosphate + Diphosphate  (cytosol)
   Genes: k141_63_36
   Rhea 22632, 22633; KEGG R05613; MetaNetX MNXR103150

6. 2C-methyl-D-erythritol 2,4 cyclodiphosphate dehydratase (MECDPDH_syn)
   2-C-methyl-D-erythritol 2,4-cyclodiphosphate + NADPH => 1-hydroxy-2-methyl-2-(E)-butenyl 4-diphosphate + H2O + NADP+  (cytosol)
   Genes: k141_136_62
   MetaNetX MNXR101451

Genes: k141_273_82, k141_18_26, k141_63_36, k141_136_62